C3R17 (sirno/niche_expansion_data): PHAs Metabolism
Organism: an organism or community that the file does not name
6 reactions and 1 gene.
The model file names no subsystems; reactions are grouped by the subsystem or pathway that their identifiers have in BiGG, VMH, KEGG or MetaCyc, so a group may be only a fragment of its pathway.

1. 3 Hydroxyacyl ACPCoA Transacylase
   (R)-3-Hydroxydecanoyl-[acyl-carrier protein] + CoA ⇌ Acyl carrier protein + (R)-Hydroxydecanoyl-CoA  (cytosol)
   Genes: SEED_fig_6666666_289152_peg_301

2. 3 Hydroxyacyl ACPCoA Transacylase
   (R)-3-Hydroxydodecanoyl-[acyl-carrier protein] + CoA ⇌ Acyl carrier protein + (R)-3-Hydroxydodecanoyl-CoA  (cytosol)
   Genes: SEED_fig_6666666_289152_peg_301

3. 3 Hydroxyacyl ACPCoA Transacylase
   (R)-3-Hydroxytetradecanoyl-[acyl-carrier protein] + CoA ⇌ Acyl carrier protein + (R)-3-hydroxytetradecanoyl-coa  (cytosol)
   Genes: SEED_fig_6666666_289152_peg_301

4. 3 Hydroxyacyl ACPCoA Transacylase
   (R)-3-Hydroxyhexanoyl-[acyl-carrier protein] + CoA ⇌ Acyl carrier protein + (R)-Hydroxyhexanoyl-CoA  (cytosol)
   Genes: SEED_fig_6666666_289152_peg_301

5. 3 Hydroxyacyl ACPCoA Transacylase
   (R)-3-Hydroxyoctanoyl-[acyl-carrier protein] + CoA ⇌ Acyl carrier protein + (R)-Hydroxyoctanoyl-CoA  (cytosol)
   Genes: SEED_fig_6666666_289152_peg_301

6. 3R  3 Hydroxyacyl CoANADP oxidoreductase, EC 1.1.1.36
   3-Oxooctanoyl-CoA + H+ + NADPH ⇌ NADP+ + (R)-Hydroxyoctanoyl-CoA  (cytosol)